reductive TCA cycle II in an organism that the file does not name
Subsystem of halo_metacycmodel_60 (Halo-GEM), a genome-scale metabolic model of an organism that the file does not name. It holds 6 reactions and 14 genes.

- (S)-malate <=> fumarate + H2O in the system. fumarase;fumarate hydratase;fumarase C;fumarase A;fumarase B (EC 4.2.1.2), encoded by g3660 or g3905.
- fumarate + MQH2 <=> Menaquinones + succinate in the system. fumarate reductase (EC 1.3.5.4), encoded by g0134 or g0135 or g0136 or g0137.
- ATP + CoA + succinate <=> ADP + phosphate + succinyl-CoA in the system. succinyl-CoA synthetase (ADP-forming);succinate-CoA ligase;Succinyl-CoA ligase;succinyl-CoA ligase (EC 6.2.1.5), encoded by g3034 or g3035.
- citrate <=> cis-aconitate + H2O in the system. citrate hydro-lyase;citrate dehydratase;citrate hydro-lyase (cis-aconitate-forming);aconitase;aconitate hydratase;Cytoplasmic aconitate hydratase, encoded by g1296 or g1297 or g3230 or g3688 or g3689.
- cis-aconitate + H2O <=> D-threo-isocitrate in the system. D-threo-isocitrate hydro-lyase (cis-aconitate-forming);aconitate hydratase;aconitase, encoded by g1297 or g3689.
- (S)-malate + NAD+ <=> NADH + oxaloacetate + H+ in the system. malate dehydrogenase;malate dehydrogenase (NAD-linked);malate dehydrogenase (NAD) (EC 1.1.1.37), encoded by g0610.